Model Exported from COBRA Toolbox (computer-aided-biotech/iMN22HE), a genome-scale metabolic model of an organism or community that the file does not name: subsystems with one or two reactions

Alanine and Aspartate Metabolism/Aminoacyl-tRNA biosynthesis
1. Alanyl tRNA synthetase, EC 6.1.1.7
   L-Alanine + ATP + tRNA(Ala) -> AMP + Diphosphate + L-Alanyl-tRNA(Ala)  (cytosol)
   Genes: ANME2D_RS12400
2. Aspartyl tRNA synthetase, EC 6.1.1.12, 6.1.1.23
   L-Aspartate + ATP + tRNA(Asp) -> AMP + Diphosphate + L-Aspartyl-tRNA(Asp)  (cytosol)
   Genes: ANME2D_RS00370

Amino Acid Metabolism
1. diphthine synthase, EC 2.1.1.98
   S-Adenosyl-L-methionine + 2-(3-Carboxy-3-aminopropyl)-L-histidine -> H+ + S-Adenosyl-L-homocysteine + 2-[3-Carboxy-3-(methylammonio)propyl]-L-histidine  (cytosol)
   Genes: ANME2D_RS16390

Amino Acid Metabolism/Glutathione metabolism
1. 5 Oxoproline amidohydrolase ATP hydrolysing, EC 3.5.2.9
   2 H2O + ATP + 5-Oxoproline <-> H+ + L-Glutamate + Phosphate + ADP  (cytosol)
   Genes: ANME2D_RS05070

Amino sugar and nucleotide sugar metabolism
1. UDP-N-acetyl-D-glucosamine 2-epimerase, EC 3.2.1.183, 5.1.3.14, 5.1.3.7
   H2O + UDP-N-acetyl-D-glucosamine -> H+ + N-Acetyl-D-mannosamine + UDP  (cytosol)
   Genes: ANME2D_RS07565

Arginine and proline metabolism
1. non enzymatic
   L-Glutamate 5-semialdehyde -> H2O + H+ + 1-Pyrroline-5-carboxylate  (cytosol)

Arginine and Proline Metabolism/Aminoacyl-tRNA biosynthesis
1. Prolyl tRNA synthetase, EC 6.1.1.15
   ATP + L-Proline + tRNA(Pro) -> AMP + Diphosphate + L-Prolyl-tRNA(Pro)  (cytosol)
   Genes: ANME2D_RS08645
2. Arginyl tRNA synthetase, EC 6.1.1.19
   ATP + L-Arginine + tRNA(Arg) -> AMP + Diphosphate + L-Arginyl-tRNA(Arg)  (cytosol)
   Genes: ANME2D_RS09120

Arginine biosynthesis
1. carbamate kinase, EC 2.7.2.2
   2 H+ + Carbamoyl phosphate + ADP <-> Ammonium + ATP + CO2  (cytosol)
   Genes: ANME2D_RS13945

Central metabolism
1. pyruvate synthase
   Pyruvate + CoA + 2 ferredoxin (oxidized) 2[4Fe-4S] <-> H+ + CO2 + Acetyl-CoA + 2 ferredoxin (reduced) 2[4Fe-4S]  (cytosol)
   Genes: ANME2D_RS10655 or ANME2D_RS01285 or ANME2D_RS10660 or ANME2D_RS01280 or ANME2D_RS10645 or ANME2D_RS01275 or ANME2D_RS10650 or ANME2D_RS01290

Central Metabolism/ Glyoxylate and dicarboxylate metabolism
1. ribulose bisphosphate carboxylase, EC 4.1.1.39
   H2O + CO2 + D-Ribulose 1,5-bisphosphate <-> 2 H+ + 2 3-Phospho-D-glycerate  (cytosol)
   Genes: ANME2D_RS15675
2. Phosphoglycolate phosphatase, EC 3.1.3.18
   H2O + 2-Phosphoglycolate <-> Phosphate + Glycolate  (cytosol)
   Genes: ANME2D_RS12685

Central metabolism/Amino sugar and nucleotide sugar metabolism
1. UDPglucose 6 dehydrogenase
   2 NAD+ + H2O + UDPglucose <-> 2 NADH + 3 H+ + UDP-D-glucuronate  (cytosol)
   Genes: ANME2D_RS07155
2. UDPglucose 4 epimerase, EC 5.1.3.2
   UDPglucose <-> UDPgalactose  (cytosol)
   Genes: ANME2D_RS07515 or ANME2D_RS02060 or ANME2D_RS08180

central metabolism/Amino sugar and nucleotide sugar metabolism
1. UDP-N-acetyl-D-glucosamine 1-carboxyvinyl-transferase, EC 2.5.1.7
   UDP-N-acetyl-D-glucosamine + Phosphoenolpyruvate <-> Phosphate + UDP-N-acetylglucosamine enolpyruvate  (cytosol)
2. UDP-N-acetylmuramate:NADP+ oxidoreductase, EC 1.3.1.98
   H+ + NADPH + UDP-N-acetylglucosamine enolpyruvate <-> NADP+ + UDP-MurNAc  (cytosol)

Central Metabolism/inorganic pyrophosphatase
1. inorganic diphosphatase, EC 3.6.1.1
   H2O + Diphosphate -> H+ + 2 Phosphate  (cytosol)
   Genes: ANME2D_RS02230

Central Metabolism/Purine metabolism
1. ADPribose hydrolase, EC 3.6.1.13
   H2O + ADP-ribose -> 2 H+ + AMP + alpha-D-Ribose 5-phosphate  (cytosol)
   Genes: ANME2D_RS13315

Central Metabolism/Pyruvate metabolism II: acetyl-CoA, acetogenesis from pyruvate
1. acylphosphatase 2, EC 3.6.1.7
   H2O + Acetyl phosphate -> H+ + Phosphate + Acetate  (cytosol)
   Genes: ANME2D_RS16080

Central Metabolism/Streptomycin biosynthesis
1. myo-inositol 3-phosphatase, EC 3.1.3.25
   H2O + 1D-myo-Inositol 3-phosphate <-> Phosphate + myo-Inositol  (cytosol)
   Genes: ANME2D_RS13885
2. inositol 2 dehydrogenase, EC 1.1.1.18
   NAD+ + myo-Inositol <-> NADH + H+ + 2-Inosose  (cytosol)
   Genes: ANME2D_RS07710 or ANME2D_RS12925

Cysteine Metabolism/Aminoacyl-tRNA biosynthesis
1. Cysteinyl tRNA synthetase, EC 6.1.1.15, 6.1.1.16
   ATP + L-Cysteine + tRNA(Cys) -> AMP + Diphosphate + L-Cysteinyl-tRNA(Cys)  (cytosol)
   Genes: ANME2D_RS05045

Cysteine Metabolism/purine metabolism/sulfur metabolism
1. Sulfate adenyltransferase, EC 2.7.7.4
   H2O + ATP + GTP + Sulfate <-> Diphosphate + GDP + Phosphate + Adenosine 5'-phosphosulfate  (cytosol)
   Genes: ANME2D_RS06900 or ANME2D_RS12635 or ANME2D_RS12630
2. adenylyl-sulfate kinase, EC 2.7.1.25
   ATP + Adenosine 5'-phosphosulfate <-> H+ + ADP + 3'-Phosphoadenylyl sulfate  (cytosol)
   Genes: ANME2D_RS13890 or ANME2D_RS12630

Cysteine Metabolism/sulfur metabolism
1. phosphoadenylyl sulfate reductase thioredoxin, EC 1.8.4.8
   3'-Phosphoadenylyl sulfate + Reduced thioredoxin -> 2 H+ + Sulfite + Adenosine 3',5'-bisphosphate + Oxidized thioredoxin  (cytosol)
   Genes: ANME2D_RS07995

Glutamate metabolism/Arginine and proline metabolism
1. arginine decarboxylase, EC 4.1.1.19
   H+ + L-Arginine <-> CO2 + Agmatine  (cytosol)
   Genes: ANME2D_RS02050 or ANME2D_RS12345

Glutamate Metabolism|Nitrogen metabolism
1. L-Glutamate:NADP+ oxidoreductase (transaminating), EC 1.4.1.13
   H+ + 2-Oxoglutarate + L-Glutamine + NADPH -> 2 L-Glutamate + NADP+  (cytosol)
   Genes: ANME2D_RS10170 or ANME2D_RS11025 or ANME2D_RS11045
2. glutamate synthase (ferredoxin)
   2 H+ + 2-Oxoglutarate + L-Glutamine + 2 ferredoxin (reduced) 2[4Fe-4S] -> 2 L-Glutamate + 2 ferredoxin (oxidized) 2[4Fe-4S]  (cytosol)
   Genes: ANME2D_RS10250

Glutamine Metabolism/Aminoacyl-tRNA biosynthesis
1. Glutamyl tRNA synthetase, EC 6.1.1, 6.1.1.17, 6.1.1.24
   L-Glutamate + ATP + tRNA (Glu) -> AMP + Diphosphate + L-Glutamyl-tRNA(Glu)  (cytosol)
   Genes: ANME2D_RS05695

Glutamine Metabolism/Nicotinate and nicotinamide metabolism
1. NAD synthase nh3, EC 6.3.1.5, 6.3.5.1
   Ammonium + ATP + Deamino-NAD+ -> NAD+ + H+ + AMP + Diphosphate  (cytosol)
   Genes: ANME2D_RS17590
2. NAD synthase glutamine hydrolysing, EC 6.3.5.1
   H2O + ATP + L-Glutamine + Deamino-NAD+ -> NAD+ + H+ + L-Glutamate + AMP + Diphosphate  (cytosol)
   Genes: ANME2D_RS17590

Glutamine Metabolism/Purine metabolism
1. GMP synthase, EC 6.3.5.2
   H2O + ATP + L-Glutamine + Xanthosine 5'-phosphate -> 2 H+ + L-Glutamate + AMP + Diphosphate + GMP  (cytosol)
   Genes: ANME2D_RS10610 or ANME2D_RS14005

Glutathione metabolism
1. glutathione oxidoreductase, EC 1.8.1.7
   H+ + NADPH + Oxidized-glutathione <-> NADP+ + 2 Reduced-glutathione  (cytosol)
2. L-cysteinylglycine dipeptidase, EC 3.4.11.1, 3.4.11.2, 3.4.11.23
   H2O + Cys-Gly <-> L-Cysteine + Glycine  (cytosol)
   Genes: ANME2D_RS10985 or ANME2D_RS04550 or ANME2D_RS04555

Glutathione metabolism (gap-filled)
1. glutathione:L-amino-acid 5-glutamyltransferase
   Reduced-glutathione -> H+ + 5-Oxoproline + Cys-Gly  (cytosol)

Histidine Metabolism/Aminoacyl-tRNA biosynthesis
1. Histidyl tRNA synthetase, EC 6.1.1.21
   ATP + L-Histidine + tRNA(His) <-> AMP + Diphosphate + L-Histidyl-tRNA(His)  (cytosol)
   Genes: ANME2D_RS07310

Lipid Cell Wall Metabolism/Glycerophospholipid metabolism
1. geranylgeranylglyceryl phosphate synthase
   Geranylgeranyl diphosphate + Glycerol 1-phosphate <-> Diphosphate + (S)-3-O-geranylgeranylglyceryl phosphate  (cytosol)
   Genes: ANME2D_RS00170 or ANME2D_RS04385 or ANME2D_RS01160

Lipid Cell Wall Metabolism/PHB synthase/Butanoate metabolism
1. (R)-3-Hydroxybutanoyl-CoA:NAD+ oxidoreductase
   H+ + NADPH + Acetoacetyl-CoA <-> NADP+ + (R)-3-Hydroxybutanoyl-CoA  (cytosol)
   Genes: ANME2D_RS12000 or ANME2D_RS03090 or ANME2D_RS03100 or ANME2D_RS09100 or ANME2D_RS09110
2. 3-hydroxybutyryl-CoA epimerase
   (R)-3-Hydroxybutanoyl-CoA <-> CoA + Poly-3-hydroxybutyrate  (cytosol)

Methionine Metabolism/Aminoacyl-tRNA biosynthesis
1. Methionyl tRNA synthetase, EC 6.1.1.10
   ATP + L-Methionine + tRNA(Met) -> AMP + Diphosphate + L-Methionyl-tRNA (Met)  (cytosol)
   Genes: ANME2D_RS14275
2. Methionyl tRNA formyltransferase, EC 2.1.2.9
   L-Methionyl-tRNA (Met) + 10-Formyltetrahydrofolate -> H+ + 5,6,7,8-Tetrahydrofolate + N-Formylmethionyl-tRNA  (cytosol)

Nucleotide Metabolism/Folate
1. GTP cyclohydrolase IV
   H2O + GTP <-> Diphosphate + Formate + 7,8-dihydronepterin 2' :3'-cyclicphosphate  (cytosol)
   Genes: ANME2D_RS06390

Nucleotide Metabolism/Methionine metabolism
1. S-methyl-5'-thioadenosine:phosphate S-methyl-5-thio-alpha-D-ribosyl-transferase, EC 2.4.2.28
   Phosphate + 5-Methylthioadenosine <-> Adenine + 5-Methylthio-5-deoxy-D-ribose 1-phosphate  (cytosol)
   Genes: ANME2D_RS05615
2. 5-Methylthio-5-deoxy-D-ribose-1-phosphate ketol-isomerase, EC 5.3.1.23
   5-Methylthio-5-deoxy-D-ribose 1-phosphate <-> 5-Methylthio-5-deoxy-D-ribulose 1-phosphate  (cytosol)
   Genes: ANME2D_RS04620

Other/Glycine
1. dihydrolipoylprotein:NAD+ oxidoreductase
   NAD+ + Dihydrolipolprotein -> NADH + H+ + Lipoylprotein  (cytosol)

Other/Glyoxylate and dicarboxylate metabolism
1. glyoxylate oxioreductase
   NAD+ + H2O + Glyoxylate <-> NADH + 2 H+ + Oxalate  (cytosol)
2. oxalate decarboxylase, EC 4.1.1.2
   H+ + Oxalate <-> CO2 + Formate  (cytosol)

PPP central metabolism
1. Arabino-3-hexulose-6-P Isomerase
   D-Fructose 6-phosphate <-> D-arabino-Hex-3-ulose 6-phosphate;  (cytosol)
   Genes: ANME2D_RS05605
2. Ribulose-5-P Synthetase
   D-arabino-Hex-3-ulose 6-phosphate; <-> D-Ribulose 5-phosphate + Formaldehyde  (cytosol)
   Genes: ANME2D_RS14785 or ANME2D_RS04830

Riboflavin/Nucleotide Metabolism/Purine Metabolism
1. GTP cyclohydrolase III
   3 H2O + GTP <-> 2 H+ + 2 Phosphate + 2-amino-5-formylamino-6-ribosylamino-4(3H)-pyrimidinone 5'-monophosphate (FAPy)  (cytosol)

Threonine and Lysine Metabolism/Aminoacyl-tRNA biosynthesis
1. Threonyl tRNA synthetase, EC 6.1.1.3
   ATP + L-Threonine + tRNA(Thr) -> AMP + Diphosphate + L-Threonyl-tRNA(Thr)  (cytosol)
   Genes: ANME2D_RS08665
2. Lysyl tRNA synthetase, EC 6.1.1.6
   ATP + L-Lysine + tRNA(Lys) -> AMP + Diphosphate + L-Lysine-tRNA (Lys)  (cytosol)
   Genes: ANME2D_RS08530

Threonine and Lysine Metabolism/Lysine degration
1. lysine 2 3 aminomutase, EC 5.4.3.2
   L-Lysine <-> (3S)-3,6-Diaminohexanoate  (cytosol)
   Genes: ANME2D_RS04960 or ANME2D_RS04940
2. beta lysine acetyltransferase
   Acetyl-CoA + (3S)-3,6-Diaminohexanoate -> H+ + CoA + N-epsilon-acetyl-beta-lysine  (cytosol)

Tyrosine Tryptophan and Phenylalanine Metabolism/Ubiquinone and other terpenoid-quinone biosynthesis
1. Chorismate pyruvate lyase, EC 4.1.3.40
   chorismate -> Pyruvate + 4-Hydroxybenzoate  (cytosol)